One subsystem of 459_or_mb1_mdr_rdr_dp_mb2_lib_bz_fix (JorgeAEP/JorgeEspejel_MasterThesis), a genome-scale metabolic model of an organism or community that the file does not name: 10 reactions and 3 genes.
The model file names no subsystems; reactions are grouped by the subsystem or pathway that their identifiers have in BiGG, VMH, KEGG or MetaCyc, so a group may be only a fragment of its pathway.

- FAD + H2O + D Tyrosine → 3-(4-Hydroxyphenyl)pyruvate + FADH2 + Ammonium in the cytosol. D Amino acid dehydrogenase  tyr D, encoded by FOINLA_06038 or FOINLA_06480.
- FAD + H2O + D Valine → 3-Methyl-2-oxobutanoate + FADH2 + Ammonium in the cytosol. D Amino acid dehydrogenase  val D, encoded by FOINLA_06038 or FOINLA_06480.
- FAD + H2O + D-Arginine → FADH2 + Ammonium + 2-Oxoarginine in the cytosol. D Amino acid dehydrogenase  arg D, encoded by FOINLA_06038 or FOINLA_06480.
- FAD + H2O + D Leucine → 4-Methyl-2-oxopentanoate + FADH2 + Ammonium in the cytosol. D Amino acid dehydrogenase  leu D, encoded by FOINLA_06038 or FOINLA_06480.
- FAD + H2O + D-Methionine → FADH2 + Ammonium + 2-keto-4-methylthiobutyrate in the cytosol. D Amino acid dehydrogenase  D met, encoded by FOINLA_06038 or FOINLA_06480.
- FAD + H2O + D-Ornithine → FADH2 + Ammonium + 5-Amino-2-oxopentanoate in the cytosol. D Amino acid dehydrogenase  orn D, encoded by FOINLA_06038 or FOINLA_06480.
- FAD + D-Proline → FADH2 + H+ + 1-Pyrroline-2-carboxylate in the cytosol. D Amino acid dehydrogenase  pro D, encoded by FOINLA_06038 or FOINLA_06480.
- 1-Pyrroline-2-carboxylate + 2 H+ + NADPH → NADP+ + L-Proline in the cytosol. Delta1 piperideine 2 carboxylate reductase, encoded by FOINLA_07308.
- FAD + H2O + D-Serine → FADH2 + Hydroxypyruvate + Ammonium in the cytosol. D Amino acid dehydrogenase  ser D, encoded by FOINLA_06038.
- L-Cysteine ⇌ D-Cysteine in the cytosol. Cysteine racemase, no gene assigned.

Genes: FOINLA_07308, FOINLA_06038, FOINLA_06480

Subsystem: Alternate Carbon and Nitrogen source, D Amino acids Metabolism